Nitrogen metabolism in Escherichia coli P0304799 3
Subsystem of AGORA2 Escherichia coli P0304799 3, a genome-scale metabolic model of Escherichia coli P0304799 3, version 2.01. It holds 6 reactions and 3 genes.

reaction | equation | compartment | EC | gene rule | PMID
carbamate hydro-lyase | Cyanate + Water => Carbamate | cytosol | 4.2.1.104 | ECP03047993_RS05105 | -
carbamate hydro-lyase | Carbamate + 2 proton <=> Carbon dioxide + Ammonium | cytosol | 4.2.1.104 | ECP03047993_RS05105 | -
Cyanate C-N-lyase | Cyanate + proton + Bicarbonate <=> Carbamate + Carbon dioxide | cytosol | - | ECP03047993_RS05105 | -
nitric oxide dioxygenase | Nicotinamide adenine dinucleotide - reduced + 2 Nitric oxide + 2 O2 => proton + Nicotinamide adenine dinucleotide + 2 Nitrate | cytosol | 1.14.12.17 | 1125651.3.3180_88.peg | -
nitric oxide dioxygenase | Nicotinamide adenine dinucleotide phosphate - reduced + 2 Nitric oxide + 2 O2 => proton + Nicotinamide adenine dinucleotide phosphate + 2 Nitrate | cytosol | 1.14.12.17 | 1125651.3.3180_88.peg | -
Ureidoglycolate hydrolase | Water + 2 proton + (-)-Ureidoglycolate => Carbon dioxide + glyoxylate + 2 Ammonium | cytosol | 3.5.3.19 | ECP03047993_RS05920 | -